C5-Branched dibasic acid metabolism - Mycobacterium tuberculosis KZN 605
KEGG pathway mtz00660
Organism: Mycobacterium tuberculosis KZN 605 (Prokaryotes > Bacteria > Actinomycetota > Mycobacterium)
The steps and any description are KEGG's general ones. This genome's genes are matched to them by orthology.
Class: Metabolism > Carbohydrate metabolism

Isoleucine biosynthesis, pyruvate => 2-oxobutanoate (module M00535, partly present)
1) Pyruvate => (R)-2-Methylmalate. Reaction R07399. No gene is listed for this step.
2) (R)-2-Methylmalate <=> 2-Methylmaleate. (R)-2-Methylmalate <=> 2-Methylmaleate + H2O (R03896, EC 4.2.1.35). Catalysed by 3-isopropylmalate/(R)-2-methylmalate dehydratase large subunit: TBXG_000972; 3-isopropylmalate/(R)-2-methylmalate dehydratase small subunit: TBXG_000973.
3) 2-Methylmaleate <=> D-erythro-3-Methylmalate. 2-Methylmaleate + H2O <=> D-erythro-3-Methylmalate (R03898, EC 4.2.1.35). Catalysed by 3-isopropylmalate/(R)-2-methylmalate dehydratase large subunit: TBXG_000972; 3-isopropylmalate/(R)-2-methylmalate dehydratase small subunit: TBXG_000973.
4) D-erythro-3-Methylmalate <=> 2-Oxobutanoate. 2-Oxobutanoate + CO2 + NADH + H+ <=> D-erythro-3-Methylmalate + NAD+ (R00994, EC 1.1.1.85). Catalysed by 3-isopropylmalate dehydrogenase: TBXG_000965.

Further reactions
* Pyruvate => (S)-2-Acetolactate. (S)-2-Acetolactate + CO2 <=> 2 Pyruvate (R00226, EC 2.2.1.6). Catalysed by acetolactate synthase I/II/III large subunit: TBXG_003489, TBXG_003524, TBXG_000957; acetolactate synthase I/III small subunit: TBXG_000958.
* Itaconate <=> Itaconyl-CoA. ATP + Itaconate + CoA <=> ADP + Orthophosphate + Itaconyl-CoA (R02404, EC 6.2.1.5). Catalysed by succinyl-CoA synthetase alpha subunit: TBXG_003017; succinyl-CoA synthetase beta subunit: TBXG_003018.
